1262966.0 (lanl/friendlyNets): Reactions with no subsystem (part 2 of 2)
Organism: Candidatus Apopatosoma intestinale
193 reactions and 132 genes.

- D-Fructose + ATP -> ADP + H+ + D-fructose-6-phosphate in the cytosol. ATP:D-fructose 6-phosphotransferase (EC 2.7.1.1, 2.7.1.4), encoded by CCZ20557.1.
- D-mannose-6-phosphate <-> D-fructose-6-phosphate in the cytosol. D-mannose-6-phosphate aldose-ketose-isomerase (EC 5.3.1.8), encoded by CCZ19865.1.
- D-glucose-6-phosphate <-> D-fructose-6-phosphate in the cytosol. D-glucose-6-phosphate aldose-ketose-isomerase (EC 5.3.1.9), encoded by CCZ19774.1.
- 1,2-ditetradec-7-enoyl-sn-glycerol 3-phosphate + CTP -> CDP-1,2-ditetradec-7-enoylglycerol + PPi + H+ in the cytosol. CDP-diacylglycerol synthetase (n-C14:1) (EC 2.7.7.41), encoded by CCZ21080.1.
- NADPH + 13-methyl-3-oxo-tetra-decanoyl-ACP + H+ <-> NADP + 13-methyl-3-hydroxy-tetra-decanoyl-ACP in the cytosol. 13-methyl-3-oxo-tetra-decanoyl-ACP:NADP+ oxidoreductase (EC 1.1.1.0), encoded by CCZ20075.1.
- 8-methyl-3-oxo-nonanoyl-ACP + NADPH + H+ <-> 8-methyl-3-hydroxy-nonanoyl-ACP + NADP in the cytosol. 8-methyl-3-oxo-nonanoyl-ACP:NADP+ oxidoreductase (EC 1.1.1.0), encoded by CCZ20075.1.
- Palmitoyllipoteichoic acid (n=24), linked, unsubstituted + 24 UDP-N-acetylglucosamine <-> Palmitoyllipoteichoic acid (n=24), linked, N-acetyl-D-glucosamine + 24 UDP in the cytosol. palmitoyl-lipoteichoic acid synthesis (n=24), linked, N-acetylglucosamine substituted (EC 2.7.8.-), encoded by CCZ21129.1.
- gly-pro-L + H2O -> L-Proline + Glycine in the cytosol. methionyl aminopeptidase, encoded by CCZ20014.1 or CCZ20236.1.
- fa4 + ATP + CoA -> fa4coa + PPi + AMP in the cytosol. FACOAL150(anteiso) (EC 6.2.1.3), encoded by CCZ20731.1.
- 3-Oxooctodecanoyl-ACP + NADPH + H+ <-> 3-Hydroxyoctodecanoyl-ACP + NADP in the cytosol. 3-Hydroxyoctodecanoyl-ACP:NADP+ oxidoreductase (EC 1.1.1.0), encoded by CCZ20075.1.
- 1,2-diisotetradecanoyl-sn-glycerol 3-phosphate + CTP -> CDP-1,2-diisotetradecanoylglycerol + PPi + H+ in the cytosol. isotetradecanoyl-phosphatidate cytidylyltransferase (EC 2.7.7.41), encoded by CCZ21080.1.
- L-Lactate + Ubiquinone-8 -> Ubiquinol-8 + Pyruvate in the cytosol. lactate oxidation (EC 1.1.2.3), encoded by CCZ20061.1.
- UTP + Pyruvate -> UDP + Phosphoenolpyruvate + H+ in the cytosol. UTP:pyruvate 2-O-phosphotransferase (EC 2.7.1.40), encoded by CCZ19980.1.
- Reducedferredoxin + CO2 + Acetyl-CoA + H+ <-> Oxidizedferredoxin + CoA + Pyruvate in the cytosol. pyruvate ferredoxin oxidoreductase (EC 1.2.7.1), encoded by CCZ20127.1 or CCZ20128.1.
- Pyruvate + CTP -> Phosphoenolpyruvate + H+ + CDP in the cytosol. CTP:pyruvate 2-O-phosphotransferase (EC 2.7.1.40), encoded by CCZ19980.1.
- Anteisopentadecanoyllipoteichoic acid (n=24), linked, unsubstituted + 24 UDP-N-acetylglucosamine <-> Anteisopentadecanoyllipoteichoic acid (n=24), linked, N-acetyl-D-glucosamine + 24 UDP in the cytosol. anteisopentadecanoyl-lipoteichoic acid synthesis (n=24), linked, N-acetylglucosamine substituted (EC 2.7.8.-), encoded by CCZ21129.1.
- 4-methyl-3-oxo-pentanoyl-ACP + NADPH + H+ <-> 4-methyl-3-hydroxy-pentanoyl-ACP + NADP in the cytosol. 4-methyl-3-oxo-pentanoyl-ACP:NADP+ oxidoreductase (EC 1.1.1.0), encoded by CCZ20075.1.
- 10-methyl-3-oxo-undecanoyl-ACP + NADPH + H+ <-> 10-methyl-3-hydroxy-undecanoyl-ACP + NADP in the cytosol. 10-methyl-3-oxo-undecanoyl-ACP:NADP+ oxidoreductase (EC 1.1.1.0), encoded by CCZ20075.1.
- 5-methyl-3-oxo-hexanoyl-ACP + NADPH + H+ <-> 5-methyl-3-hydroxy-hexanoyl-ACP + NADP in the cytosol. 5-methyl-3-oxo-hexanoyl-ACP:NADP+ oxidoreductase (EC 1.1.1.0), encoded by CCZ20075.1.
- H+ + dATP + GMP <-> GDP + dADP in the cytosol. guanylate kinase (GMP:dATP), encoded by CCZ20763.1.
- -> RNA transcription in the cytosol. RNA transcription, encoded by (CCZ20047.1 or CCZ20048.1) and CCZ19769.1 and CCZ21021.1 and CCZ20229.1 and (CCZ20047.1 or CCZ20048.1) and CCZ19851.1.
- two linked disacharide pentapeptide and tetrapeptide murein units (uncrosslinked, middle of chain) + H2O <-> D-Alanine + two linked disacharide tetrapeptide murein units (uncrosslinked, middle of chain) in the cytosol. murein D,D-carboxypeptidase (murein5p4p) (periplasm) (EC 3.4.16.4), encoded by CCZ20345.1 or CCZ20096.1 or CCZ20926.1 or CCZ20350.1 or CCZ20963.1.
- two disacharide linked murein units, pentapeptide crosslinked tetrapeptide (A2pm->D-ala) (middle of chain) + H2O <-> D-Alanine + two disacharide linked murein units, tetrapeptide corsslinked tetrapeptide (A2pm->D-ala) (middle of chain) in the cytosol. murein D,D-carboxypeptidase (murein5px4p) (periplasm) (EC 3.4.16.4), encoded by CCZ20345.1 or CCZ20096.1 or CCZ20926.1 or CCZ20350.1 or CCZ20963.1.
- 45 ATP + 45 D-Alanine + Prenol-45n teichoic acid -> Prenol-45n teichoic acid-alanine substituted + 45 PPi + 45 AMP + 90 H+ in the cytosol. D-alanine-poly(phosphoribitol) ligase (EC 6.1.1.13), no gene assigned.
- 24 ATP + 24 D-Alanine + Stearoyllipoteichoic acid (n=24), linked, unsubstituted -> 24 PPi + 24 AMP + 48 H+ + Stearoyllipoteichoic acid (n=24), linked, D-alanine substituted in the cytosol. stearoyl-lipoteichoic acid synthesis (n=24), unlinked, D-alanine substituted, no gene assigned.
- two disacharide linked murein units, tetrapeptide corsslinked tetrapeptide (A2pm->D-ala) (middle of chain) + H2O <-> two linked disacharide tetrapeptide murein units (uncrosslinked, middle of chain) in the cytosol. murein D,D-endopeptidase (murein4px4p) (periplasm), encoded by CCZ20345.1 or CCZ20096.1 or CCZ20926.1 or CCZ20350.1 or CCZ20963.1.
- 1,2-didodecanoyl-sn-glycerol 3-phosphate + CTP -> CDP-1,2-didodecanoylglycerol + PPi + H+ in the cytosol. CDP-diacylglycerol synthetase (n-C12:0) (EC 2.7.7.41), encoded by CCZ21080.1.
- 7-methyl-3-oxo-octanoyl-ACP + NADPH + H+ <-> 7-methyl-3-hydroxy-octanoyl-ACP + NADP in the cytosol. 7-methyl-3-oxo-octanoyl-ACP:NADP+ oxidoreductase (EC 1.1.1.0), encoded by CCZ20075.1.
- Ala-Leu + H2O -> L-Alanine + L-Leucine in the cytosol. aminopeptidase (EC 3.4.13.18), encoded by CCZ20014.1 or CCZ20236.1.
- fa12 + ATP + CoA -> fa12coa + PPi + AMP in the cytosol. FACOAL170(anteiso) (EC 6.2.1.3), encoded by CCZ20731.1.
- -> Protein biosynthesis in the cytosol. Protein biosynthesis, encoded by CCZ20287.1 or CCZ19649.1 or (CCZ20094.1 and CCZ21058.1 and CCZ20567.1 and CCZ20135.1 and CCZ20986.1 and CCZ21005.1 and CCZ20255.1 and CCZ20186.1 and CCZ20242.1 and CCZ19910.1 and CCZ20478.1 and CCZ20245.1 and CCZ21113.1 and CCZ19722.1 and CCZ20232.1 and CCZ20182.1 and (CCZ20095.1 or CCZ20150.1) and CCZ20251.1 and CCZ19959.1 and CCZ21112.1 and CCZ20254.1 and CCZ20259.1 and CCZ20181.1 and CCZ20258.1 and CCZ20415.1 and CCZ20077.1 and CCZ21171.1 and CCZ20248.1 and CCZ20436.1 and CCZ20285.1 and CCZ21010.1 and CCZ20256.1 and CCZ20246.1 and CCZ20330.1 and CCZ20239.1 and CCZ21117.1 and CCZ20257.1 and CCZ19957.1 and CCZ19646.1 and CCZ19624.1 and CCZ20252.1 and CCZ20768.1 and CCZ21050.1 and CCZ20249.1 and CCZ20822.1 and CCZ19650.1 and CCZ20243.1 and CCZ20605.1 and CCZ20244.1 and CCZ20137.1 and CCZ20233.1 and CCZ20051.1 and (CCZ19956.1 or CCZ19955.1) and CCZ19727.1 and CCZ20241.1 and CCZ20228.1 and CCZ20230.1 and CCZ19876.1 and CCZ21026.1 and CCZ20050.1 and CCZ19954.1 and CCZ20231.1 and CCZ20253.1 and CCZ21167.1 and CCZ20250.1 and CCZ20188.1 and CCZ20247.1) or CCZ21004.1.
- 14-methyl-3-oxo-pentadecanoyl-ACP + NADPH + H+ <-> 14-methyl-3-hydroxy-pentadecanoyl-ACP + NADP in the cytosol. 14-methyl-3-oxo-pentadecanoyl-ACP:NADP+ oxidoreductase (EC 1.1.1.0), encoded by CCZ20075.1.
- 6-methyl-3-oxo-octanoyl-ACP + NADPH + H+ <-> 6-methyl-3-hydroxy-octanoyl-ACP + NADP in the cytosol. 6-methyl-3-oxo-octanoyl-ACP:NADP+ oxidoreductase (EC 1.1.1.0), encoded by CCZ20075.1.
- 1,2-dihexadec-9-enoyl-sn-glycerol 3-phosphate + CTP -> CDP-1,2-dihexadec-9-enoylglycerol + PPi + H+ in the cytosol. CDP-diacylglycerol synthetase (n-C16:1) (EC 2.7.7.41), encoded by CCZ21080.1.
- 1,2-dianteisopentadecanoyl-sn-glycerol 3-phosphate + CTP -> PPi + H+ + CDP-1,2-dianteisopentadecanoylglycerol in the cytosol. anteisopentadecanoyl-phosphatidate cytidylyltransferase (EC 2.7.7.41), encoded by CCZ21080.1.
- N-Acetyl-D-glucosamine(anhydrous)N-Acetylmuramyl-tripeptide + H2O <-> L-alanine-D-glutamate-meso-2,6-diaminoheptanedioate + N-Acetyl-D-glucosamine(anhydrous)N-Acetylmuramic acid in the cytosol. N-Acetyl-D-glucosamine(anhydrous)N-Acetylmuramyl-tripeptide amidase, encoded by CCZ20389.1 or CCZ20432.1.
- 1,6-anhydrous-N-Acetylmuramyl-tripeptide + H2O <-> 1,6-anhydrous-N-Acetylmuramate + L-alanine-D-glutamate-meso-2,6-diaminoheptanedioate in the cytosol. anhydrous-N-Acetylmuramyl-tripeptide amidase, encoded by CCZ20389.1 or CCZ20432.1.
- 1,6-anhydrous-N-Acetylmuramyl-tetrapeptide + H2O <-> L-alanine-D-glutamate-meso-2,6-diaminoheptanedioate-D-alanine + 1,6-anhydrous-N-Acetylmuramate in the cytosol. anhydrous-N-Acetylmuramyl-tetrapeptide amidase, encoded by CCZ20389.1 or CCZ20432.1.
- N-Acetyl-D-glucosamine(anhydrous)N-Acetylmuramyl-tetrapeptide + H2O <-> L-alanine-D-glutamate-meso-2,6-diaminoheptanedioate-D-alanine + N-Acetyl-D-glucosamine(anhydrous)N-Acetylmuramic acid in the cytosol. N-Acetyl-D-glucosamine(anhydrous)N-Acetylmuramyl-tetrapeptide amidase, encoded by CCZ20389.1 or CCZ20432.1.
- 12-methyl-3-oxo-tetra-decanoyl-ACP + NADPH + H+ <-> 12-methyl-3-hydroxy-tetra-decanoyl-ACP + NADP in the cytosol. 12-methyl-3-oxo-tetra-decanoyl-ACP:NADP+ oxidoreductase (EC 1.1.1.0), encoded by CCZ20075.1.
- 2-Acyl-sn-glycero-3-phosphoglycerol tetradec-7-enoyl + H2O -> H+ + Glycerophosphoglycerol + tetradecenoate in the cytosol. Lysophospholipase L2 (2-acylglycerophosphoglycerol, n-C14:1) (EC 3.1.1.5), encoded by CCZ20867.1.
- 14-methyl-3-oxo-hexa-decanoyl-ACP + NADPH + H+ <-> 14-methyl-3-hydroxy-hexa-decanoyl-ACP + NADP in the cytosol. 14-methyl-3-oxo-hexa-decanoyl-ACP:NADP+ oxidoreductase (EC 1.1.1.0), encoded by CCZ20075.1.
- 11-methyl-3-oxo-dodecanoyl-ACP + NADPH + H+ <-> 11-methyl-3-hydroxy-dodecanoyl-ACP + NADP in the cytosol. 11-methyl-3-oxo-dodecanoyl-ACP:NADP+ oxidoreductase (EC 1.1.1.0), encoded by CCZ20075.1.
- 15-methyl-3-oxo-hexa-decanoyl-ACP + NADPH + H+ <-> 15-methyl-3-hydroxy-hexa-decanoyl-ACP + NADP in the cytosol. 15-methyl-3-oxo-hexa-decanoyl-ACP:NADP+ oxidoreductase (EC 1.1.1.0), encoded by CCZ20075.1.
- 1,2-dianteisoheptadecanoyl-sn-glycerol 3-phosphate + CTP -> CDP-1,2-dianteisoheptadecanoylglycerol + PPi + H+ in the cytosol. anteisoheptadecanoyl-phosphatidate cytidylyltransferase (EC 2.7.7.41), encoded by CCZ21080.1.
- Isopentadecanoyllipoteichoic acid (n=24), linked, unsubstituted + 24 UDP-N-acetylglucosamine <-> Isopentadecanoyllipoteichoic acid (n=24), linked, N-acetyl-D-glucosamine + 24 UDP in the cytosol. isopentadecanoyl-lipoteichoic acid synthesis (n=24), linked, N-acetylglucosamine substituted (EC 2.7.8.-), encoded by CCZ21129.1.
- Menaquinone 8 + L-Lactate -> Menaquinol 8 + Pyruvate in the cytosol. L-Lactate dehydrogenase (menaquinone) (EC 1.1.2.3), encoded by CCZ20061.1.
- 9-methyl-3-oxo-decanoyl-ACP + NADPH + H+ <-> 9-methyl-3-hydroxy-decanoyl-ACP + NADP in the cytosol. 9-methyl-3-oxo-decanoyl-ACP:NADP+ oxidoreductase (EC 1.1.1.0), encoded by CCZ20075.1.
- 2-Acyl-sn-glycero-3-phosphoethanolamine tetradec-7-enoyl + H2O -> H+ + Glycerophosphoethanolamine + tetradecenoate in the cytosol. Lysophospholipase L2 (2-acylglycerophosphoethanolamine, n-C14:1) (EC 3.1.1.5), encoded by CCZ20867.1.
- fa1 + ATP + CoA -> fa1coa + PPi + AMP in the cytosol. FACOAL140(ISO) (EC 6.2.1.3), encoded by CCZ20731.1.
- 1,2-dioctadec-11-enoyl-sn-glycerol 3-phosphate + CTP -> PPi + H+ + CDP-1,2-dioctadec-11-enoylglycerol in the cytosol. CDP-diacylglycerol synthetase (n-C18:1) (EC 2.7.7.41), encoded by CCZ21080.1.
- 1,2-dihexadecanoyl-sn-glycerol 3-phosphate + CTP -> PPi + H+ + CDP-1,2-dihexadecanoylglycerol in the cytosol. CDP-diacylglycerol synthetase (n-C16:0) (EC 2.7.7.41), encoded by CCZ21080.1.
- fa11 + ATP + CoA -> fa11coa + PPi + AMP in the cytosol. FACOAL170(ISO) (EC 6.2.1.3), encoded by CCZ20731.1.
- H2O + H+ + L-2-Lysophosphatidylethanolamine -> Glycerophosphoethanolamine + ocdca in the cytosol. Lysophospholipase L1 (2-acylglycerophosphoethanolamine, n-C18:0) (periplasm) (EC 3.1.1.5), encoded by CCZ20867.1.
- fa3 + ATP + CoA -> fa3coa + PPi + AMP in the cytosol. FACOAL150(ISO) (EC 6.2.1.3), encoded by CCZ20731.1.
- 1,2-diisopentadecanoyl-sn-glycerol 3-phosphate + CTP -> PPi + H+ + CDP-1,2-diisopentadecanoylglycerol in the cytosol. isopentadecanoyl-phosphatidate cytidylyltransferase (EC 2.7.7.41), encoded by CCZ21080.1.
- Dihydrolipoamide + NAD <-> Lipoamide + NADH + H+ in the cytosol. Dihydrolipoamide:NAD+ oxidoreductase (EC 1.8.1.4), encoded by CCZ20421.1.
- Isohexadecanoyllipoteichoic acid (n=24), linked, unsubstituted + 24 UDP-N-acetylglucosamine <-> Isohexadecanoyllipoteichoic acid (n=24), linked, N-acetyl-D-glucosamine + 24 UDP in the cytosol. isohexadecanoyl-lipoteichoic acid synthesis (n=24), linked, N-acetylglucosamine substituted (EC 2.7.8.-), encoded by CCZ21129.1.
- 2-tetradec-7-enoyl-sn-glycerol 3-phosphate + H2O -> 2 H+ + Glycerol-3-phosphate + tetradecenoate in the cytosol. Lysophospholipase L2 (2-acylglycerophosphotidate, n-C14:1) (EC 3.1.1.5), encoded by CCZ20867.1.
- three disacharide linked murein units (tetrapeptide crosslinked tetrapeptide (A2pm->D-ala) & tetrapeptide corsslinked tetrapeptide (A2pm->D-ala)) (middle of chain) + H2O <-> three disacharide linked murein units (tetrapeptide crosslinked tetrapeptide (A2pm->D-ala), one uncrosslinked tetrapaptide) (middle of chain) in the cytosol. murein D,D-endopeptidase (murein4px4px4p) (periplasm), encoded by CCZ20345.1 or CCZ20096.1 or CCZ20926.1 or CCZ20350.1 or CCZ20963.1.
- 6-methyl-3-oxo-heptanoyl-ACP + NADPH + H+ <-> 6-methyl-3-hydroxy-heptanoyl-ACP + NADP in the cytosol. 6-methyl-3-oxo-heptanoyl-ACP:NADP+ oxidoreductase (EC 1.1.1.0), encoded by CCZ20075.1.
- Triphosphate + AMP <-> ADP + PPi in the cytosol. adenylate kinase (Inorganic triphosphate), encoded by CCZ20237.1.
- Phosphate + Maltohexaose <-> Glucose-1-phosphate + Maltopentaose in the cytosol. Maltodextrin phosphorylase (maltohexaose), encoded by CCZ21093.1.
- Maltopentaose + Phosphate <-> Glucose-1-phosphate + Maltotetraose in the cytosol. Maltodextrin phosphorylase (maltopentaose), encoded by CCZ21093.1.
- Phosphate + Glycogen <-> Glucose-1-phosphate + glycogen(n-1) in the cytosol. 1,4-alpha-glucan-branching enzyme, encoded by CCZ21093.1.
- glycogen(n-1) + ADPglucose <-> Glycogen + ADP in the cytosol. glycogen synthase (ADPGlc) (EC 2.4.1.21), encoded by CCZ21094.1.
- 8-methyl-3-oxo-decanoyl-ACP + NADPH + H+ <-> 8-methyl-3-hydroxy-decanoyl-ACP + NADP in the cytosol. 8-methyl-3-oxo-decanoyl-ACP:NADP+ oxidoreductase (EC 1.1.1.0), encoded by CCZ20075.1.
- 4-methyl-3-oxo-hexanoyl-ACP + NADPH + H+ <-> 4-methyl-3-hydroxy-hexanoyl-ACP + NADP in the cytosol. 4-methyl-3-oxo-hexanoyl-ACP:NADP+ oxidoreductase (EC 1.1.1.0), encoded by CCZ20075.1.
- Myristoyllipoteichoic acid (n=24), linked, unsubstituted + 24 UDP-N-acetylglucosamine <-> Myristoyllipoteichoic acid (n=24), linked, N-acetyl-D-glucosamine + 24 UDP in the cytosol. myristoyl-lipoteichoic acid synthesis (n=24), linked, N-acetylglucosamine substituted (EC 2.7.8.-), encoded by CCZ21129.1.
- 1,2-diisoheptadecanoyl-sn-glycerol 3-phosphate + CTP -> PPi + H+ + CDP-1,2-diisoheptadecanoylglycerol in the cytosol. isoheptadecanoyl-phosphatidate cytidylyltransferase (EC 2.7.7.41), encoded by CCZ21080.1.
- 10-methyl-3-oxo-dodecanoyl-ACP + NADPH + H+ <-> 10-methyl-3-hydroxy-dodecanoyl-ACP + NADP in the cytosol. 10-methyl-3-oxo-dodecanoyl-ACP:NADP+ oxidoreductase (EC 1.1.1.0), encoded by CCZ20075.1.
- 1,2-ditetradecanoyl-sn-glycerol 3-phosphate + CTP -> PPi + H+ + CDP-1,2-ditetradecanoylglycerol in the cytosol. CDP-diacylglycerol synthetase (n-C14:0) (EC 2.7.7.41), encoded by CCZ21080.1.
- 12-methyl-3-oxo-tridecanoyl-ACP + NADPH + H+ <-> 12-methyl-3-hydroxy-tridecanoyl-ACP + NADP in the cytosol. 12-methyl-3-oxo-tridecanoyl-ACP:NADP+ oxidoreductase (EC 1.1.1.0), encoded by CCZ20075.1.
- Isotetradecanoyllipoteichoic acid (n=24), linked, unsubstituted + 24 UDP-N-acetylglucosamine <-> Isotetradecanoyllipoteichoic acid (n=24), linked, N-acetyl-D-glucosamine + 24 UDP in the cytosol. isotetradecanoyl-lipoteichoic acid synthesis (n=24), linked, N-acetylglucosamine substituted (EC 2.7.8.-), encoded by CCZ21129.1.
- 5-Hydroxyisourate + H2O -> CO2 + H+ + (R)-Allantoin in the cytosol. rxn04132, no gene assigned.
- H2O + 5-Hydroxyisourate -> Allantoin + CO2 + H+ in the cytosol. rxn04133, no gene assigned.
- NH3 + Glyoxalate -> Iminoglycine + H2O in the cytosol. RXN-13329, no gene assigned.
- all-trans-Heptaprenyl diphosphate + Isopentenyldiphosphate -> Farnesylfarnesylgeraniol + PPi + H+ in the cytosol. rxn12008 (EC 2.5.1.-), no gene assigned.
- Succinylbenzoyl-CoA -> CoA + 1-4-Dihydroxy-2-naphthoate in the cytosol. O-Succinylbenzoyl-CoA 1,4-dihydroxy-2-naphthoate-lyase (EC 4.1.3.36), no gene assigned.
- NADPH + NH3 + 2 H+ + tetrahydrodipicolinate -> NADP + meso-2,6-Diaminopimelate in the cytosol. diaminopimelate dehydrogenase, no gene assigned.
- 30 UDP-N-acetyl-D-galactosamine + H2O + 30 UDP-glucose -> 30 UDP + 30 H+ + 30 UMP + tcam in the cytosol. TECA4S, no gene assigned.
- 1,2-Diacyl-sn-glycerol dioctadecanoyl + UDP-glucose -> Monoglucosyl-1,2 distearoylglycerol + UDP in the cytosol. stearoyl-UDP-glucosyltransferase (monoglucosyl), no gene assigned.
- UDP-glucose + Monoglucosyl-1,2 distearoylglycerol -> UDP + Diglucosyl-1,2 distearoylglycerol in the cytosol. stearoyl-UDP-glucosyltransferase (diglucosyl), no gene assigned.
- 24 CDPglycerol + Diglucosyl-1,2 distearoylglycerol -> 24 CMP + 24 H+ + Stearoyllipoteichoic acid (n=24), linked, unsubstituted in the cytosol. stearoyl-lipoteichoic acid synthesis (n=24), linked, unsubstituted (EC 2.7.8.12), no gene assigned.
- Stearoyllipoteichoic acid (n=24), linked, unsubstituted + 24 UDP-N-acetylglucosamine <-> Stearoyllipoteichoic acid (n=24), linked, N-acetyl-D-glucosamine + 24 UDP in the cytosol. stearoyl-lipoteichoic acid synthesis (n=24), linked, N-acetylglucosamine substituted (EC 2.7.8.-), encoded by CCZ21129.1.
- 24 UDP-glucose + Stearoyllipoteichoic acid (n=24), linked, unsubstituted -> 24 UDP + Stearoyllipoteichoic acid (n=24), linked, glucose substituted in the cytosol. stearoyl-lipoteichoic acid synthesis (n=24), linked, glucose substituted (EC 2.4.1.52), no gene assigned.
- Fumarate + 2-Demethylmenaquinol 8 -> Succinate + 2-Demethylmenaquinone 8 in the cytosol. fumarate reductase (EC 1.3.99.1), no gene assigned.
- ATP + 1,2-Diacyl-sn-glycerol dioctadecanoyl -> ADP + 1,2-dioctadecanoyl-sn-glycerol 3-phosphate in the cytosol. diacylglycerol kinase (n-C18:0) (EC 2.7.1.107), no gene assigned.
- 1,2-dioctadecanoyl-sn-glycerol 3-phosphate + CTP -> CDP-1,2-dioctadecanoylglycerol + PPi + H+ in the cytosol. CDP-diacylglycerol synthetase (n-C18:0) (EC 2.7.7.41), encoded by CCZ21080.1.
- H2O + Adenosine 3-5-bisphosphate -> Phosphate + AMP in the cytosol. Adenosine 3',5'-bisphosphate 3'-phosphohydrolase (EC 3.1.3.7), no gene assigned.
- 45 CDPglycerol + N-Acetyl-beta-D-mannosaminyl-1,4-N-acetyl-D- glucosaminyldiphosphoundecaprenol -> 45 CMP + 45 H+ + Prenol-45n teichoic acid in the cytosol. CDP-glycerol:poly(glycerophosphate) glycerophosphotransferase (EC 2.7.8.12), no gene assigned.
- Prenol-45n teichoic acid + 45 UDP-glucose -> 45 UDP + Prenol-45n teichoic acid-glucose substituted in the cytosol. Poly(glycerol-phosphate) alpha-glucosyltransferase (EC 2.4.1.52), no gene assigned.
- H2O + (2R)-2-azaniumyl-4-{[(2R)-2-azaniumyl-2-carboxylatoethyl]sulfanyl}butanoate -> L-Cysteine + L-Homoserine in the cytosol. CYSTATHIONASE-RXN, no gene assigned.
- Phosphate + Deoxyuridine -> Uracil + Ribose 1-phosphate in the cytosol. uridine phosphorylase, no gene assigned.
- Chlorophyll b + NADP -> 7(1)-Hydroxychlorophyll a + NADPH + O2 in the cytosol. RXN-7678, no gene assigned.
- H2S2O3 + O-Acetyl-L-serine + trdrd -> Acetate + Sulfite + L-Cysteine + H+ + trdox in the cytosol. O3-acetyl-L-serine:thiosulfate 2-amino-2-carboxyethyltransferase (reducing, L-cysteine-forming) (EC 2.5.1.47, 2.5.1.49), encoded by CCZ19786.1.
- Peptide-L-methionine + H2O + trdox <-> Peptide-L-methionine (R)-S-oxide + trdrd in the cytosol. peptide-methionine:thioredoxin-disulfide S-oxidoreductase (EC 1.8.4.12), encoded by CCZ19816.1.
- H2O + Nitrite + trdox -> Nitrate + trdrd in the cytosol. NTRARz, no gene assigned.
- H2CO3 + Holo-[carboxylase] + ATP -> Carboxybiotin-carboxyl-carrier protein + ADP + Phosphate + H+ in the cytosol. biotin-carboxyl-carrier-protein:carbon-dioxide ligase (ADP-forming) (EC 6.3.4.14), encoded by CCZ20502.1.
- Acetyl-CoA + Carboxybiotin-carboxyl-carrier protein -> Malonyl-CoA + Holo-[carboxylase] in the cytosol. Acetyl-CoA:carbon-dioxide ligase (ADP-forming) (EC 6.4.1.2), encoded by CCZ20088.1 and CCZ20088.1.